One subsystem of iSynCJ816.old2 (knicos/synechocystis), a genome-scale metabolic model of Synechocystis sp. PCC 6803: 22 reactions and 30 genes.

reaction | equation | compartment | EC | gene rule | PMID
UDPglucose 4-epimerase | dTDP-glucose <=> dTDP-galactose | cytosol | 5.1.3.2 | sll0244 or slr1067 or slr1078 | -
UDPglucose 4-epimerase | UDP-glucose <=> UDP-alpha-D-galactose | cytosol | 5.1.3.2 | sll0244 | -
(R)-2-Methylmalate hydro-lyase (2-methylmaleate-forming) | 2-Methylmaleate + H2O => (R)-2-Methylmalate | cytosol | 4.2.1.33 | sll1444 and sll1470 | -
2-methylmaleate hydratase | 2-Methylmaleate + H2O <=> D-erythro-3-Methylmalate | cytosol | 4.2.1.33 | sll1444 and sll1470 | -
3-methylmalate oxidoreductase (NAD) | D-erythro-3-Methylmalate + NAD+ => 2-Oxobutanoate + CO2 + NADH | cytosol | 1.1.1.85 | slr1517 | -
methylglyoxal synthase | Glycerone phosphate => Methylglyoxal + Orthophosphate | cytosol | 4.2.3.3 | sll0036 | -
lactoylglutathione lyase | Glutathione + Methylglyoxal <=> (R)-S-Lactoylglutathione | cytosol | 4.4.1.5 | slr0381 | -
hydroxyacylglutathione hydrolase | H2O + (R)-S-Lactoylglutathione => Glutathione + H+ + (R)-Lactate | cytosol | 3.1.2.6 | sll1019 or slr1259 | -
D-Lactaldehyde NAD+ oxidoreductase (glutathione-formylating) | Glutathione + NAD+ + D-Lactaldehyde <=> H+ + (R)-S-Lactoylglutathione + NADH | cytosol | 1.1.1.284 | sll0990 | -
D-lactate dehydrogenase | (R)-Lactate + NAD+ <=> H+ + NADH + Pyruvate | cytosol | 1.1.1.28 | slr1556 | -
methylmalate synthase | Acetyl-CoA + H2O + Pyruvate => (R)-2-Methylmalate + CoA + H+ | cytosol | 2.3.3.13 | sll1564 or slr0186 | -
pyruvate dehydrogenase | CoA + NAD+ + Pyruvate => Acetyl-CoA + CO2 + NADH | cytosol | 1.2.4.1, 1.8.1.4, 2.3.1.12 | slr1096 or (sll1721 and slr1934) or sll1841 | -
2-isopropylmalate synthase | 3-Methyl-2-oxobutanoic acid + Acetyl-CoA + H2O => alpha-Isopropylmalate + CoA + H+ | cytosol | 4.1.3.12 | sll1564 or slr0186 | -
acetyl-CoA carboxylase, reversible reaction | Acetyl-CoA + ATP + HCO3 <=> ADP + H+ + Malonyl-CoA + Orthophosphate | cytosol | 6.4.1.2 | sll0053 and sll0336 and sll0728 and slr0435 | -
phosphotransacetylase | Acetyl-CoA + Orthophosphate <=> Acetyl phosphate + CoA | cytosol | 2.3.1.8 | slr2132 | -
acetate kinase | Acetate + ATP <=> Acetyl phosphate + ADP | cytosol | 6.2.1.1 | sll1299 | -
phosphoenolpyruvate synthase | ATP + H2O + Pyruvate => AMP + 2 H+ + Phosphoenolpyruvate + Orthophosphate | cytosol | 2.7.9.2 | slr0301 | -
phosphoenolpyruvate carboxylase | HCO3 + Phosphoenolpyruvate => Oxaloacetate + Orthophosphate | cytosol | 4.1.1.31 | sll0920 | -
Pyruvate-ferredoxin oxidoreductase | CoA + 2 Oxidized ferredoxin + Pyruvate => Acetyl-CoA + CO2 + 2 Reduced ferredoxin + H+ | cytosol | 1.2.7.1 | sll0741 | -
malic enzyme (NAD) | (S)-Malate + NADP+ => CO2 + NADPH + Pyruvate | cytosol | 1.1.1.38 | slr0721 | -
Formate Dehydrogenase (ferrocytochrome c6) | 2 Ferricytochrome c [thylakoidLumen] + Formate [cytosol] => CO2 [cytosol] + 2 Ferrocytochrome c [thylakoidLumen] + H+ [cytosol] | several | 1.2.2.1 | sll1359 | -
L-aspartate oxidase (deaminating; oxaloacetate) | L-Aspartate + H2O + Oxygen => H+ + Hydrogen peroxide + Ammonia + Oxaloacetate | cytosol | 1.4.3.16 | sll0631 | -

Genes: sll0244, slr1067, slr1078, sll1564, slr0186, sll1444, sll1470, slr1517, sll0053, sll0336, sll0728, slr0435, sll0036, slr0381, sll1019, slr1259, slr1096, sll1721, slr1934, sll1841, sll0920, slr0301, slr1556, slr0721, slr2132, sll1299, sll0741, sll1359, sll0631, sll0990

Subsystem: Pyruvate metabolism